One subsystem of Path2Models BMID000000141959, a genome-scale metabolic model of Hyphomonas neptunium (strain ATCC 15444): 17 reactions and 38 genes.
The model assigns no subsystems; reactions are grouped by the KEGG pathway of their KEGG reaction, so a group may be only a fragment of its pathway. Arrows are two-way because the pipeline did not curate directions.

1. Acetyl-CoA:acetyl-CoA C-acetyltransferase, EC 2.3.1.16, 2.3.1.9
   CoA + acetoacetyl-CoA(4-) ⇌ 2 acetyl-CoA(4-)  (intracellular)
   Genes: HNE_0671 or HNE_0758 or HNE_0959 or HNE_0984 or HNE_2706 or HNE_3065 or HNE_3133

2. 3-Oxopropanoate:NAD+ oxidoreductase (decarboxylating, CoA-acetylating), EC 1.2.1.-, 1.2.1.18, 1.2.1.27
   CoA + 3-oxopropanoate + NAD(+) ⇌ NADH(2-) + CO(2) + acetyl-CoA(4-)  (intracellular)
   Genes: HNE_1828 or HNE_2176

3. 3-Oxopropanoate:NADP+ oxidoreductase (decarboxylating, CoA-acetylating), EC 1.2.1.-, 1.2.1.18
   CO(2) + acetyl-CoA(4-) + NADPH ⇌ CoA + 3-oxopropanoate + NADP(+)  (intracellular)
   Genes: HNE_1828 or HNE_2176

4. 3-oxopropanoate:NADP+ oxidoreductase (CoA-malonylating), EC 1.2.1.-, 1.2.1.18, 1.2.1.75
   H(+) + malonyl-CoA(5-) + NADPH ⇌ CoA + 3-oxopropanoate + NADP(+)  (intracellular)
   Genes: HNE_1828 or HNE_2176

5. Acetyl-CoA:carbon-dioxide ligase (ADP-forming), EC 6.4.1.2
   H(+) + malonyl-CoA(5-) + ADP + phosphate ⇌ acetyl-CoA(4-) + ATP + bicarbonate  (intracellular)
   Genes: HNE_1156 or HNE_2249 or HNE_2250 or HNE_3473

6. Propanoyl-CoA:carbon-dioxide ligase (ADP-forming), EC 6.4.1.3
   H(+) + (S)-methylmalonyl-CoA(5-) + ADP + phosphate ⇌ ATP + bicarbonate + propionyl-CoA(4-)  (intracellular)
   Genes: HNE_1007 or HNE_1058

7. (S)-Methylmalonate semialdehyde:NAD+ oxidoreductase (CoA-propanoylating), EC 1.2.1.27
   CoA + NAD(+) + (S)-methylmalonate semialdehyde ⇌ NADH(2-) + CO(2) + propionyl-CoA(4-)  (intracellular)
   Genes: HNE_1828 or HNE_2176

8. 3-Oxopropanoate:NAD+ oxidoreductase (decarboxylating, CoA-acetylating), EC 1.2.1.18
   H(+) + NADH(2-) + (R)-methylmalonyl-CoA(5-) ⇌ CoA + NAD(+) + (S)-methylmalonate semialdehyde  (intracellular)
   Genes: HNE_1828 or HNE_2176

9. Propane-1,3-diol:NAD+ 1-oxidoreductase, EC 1.1.1.1, 1.1.1.202
   H(+) + NADH(2-) + propanal ⇌ propan-1-ol + NAD(+)  (intracellular)
   Genes: MetaCyc_GI69_560_MONOMER

10. Propionyladenylate:CoA propionyltransferase, EC 6.2.1.1, 6.2.1.17
   H(+) + AMP + propionyl-CoA(4-) ⇌ CoA + propanoyl-AMP(1-)  (intracellular)
   Genes: HNE_1402

11. ATP:propanoate adenylyltransferase, EC 2.8.3.1, 6.2.1.1, 6.2.1.17
   H(+) + ATP + propionate ⇌ diphosphate(3-) + propanoyl-AMP(1-)  (intracellular)
   Genes: HNE_1402

12. Propanoyl-CoA:(acceptor) 2,3-oxidoreductase, EC 1.3.8.7, 1.3.99.3
   Electron-transferring flavoprotein + propionyl-CoA(4-) ⇌ a reduced electron-transfer flavoprotein + acryloyl-CoA(4-)  (intracellular)
   Genes: HNE_0278 or HNE_0516 or HNE_0669 or HNE_0809 or HNE_1134 or HNE_2441 or HNE_2442 or HNE_2690 or HNE_2770 or HNE_2772 or HNE_2795

13. 3-Hydroxypropionyl-CoA hydro-lyase, EC 4.2.1.116, 4.2.1.17
   H2O + acryloyl-CoA(4-) ⇌ 3-hydroxypropanoyl-CoA(4-)  (intracellular)
   Genes: HNE_0672 or HNE_0907 or HNE_0981 or HNE_2777 or HNE_3284

14. Succinate:CoA ligase (ADP-forming), EC 6.2.1.4, 6.2.1.5
   ADP + phosphate + succinyl-CoA(5-) ⇌ CoA + succinate(2-) + ATP  (intracellular)
   Genes: HNE_0310 or HNE_0311

15. Succinate:CoA ligase (GDP-forming), EC 6.2.1.4
   H(+) + CoA + succinate(2-) + GTP ⇌ GDP(2-) + phosphate + succinyl-CoA(5-)  (intracellular)
   Genes: HNE_0310 or HNE_0311

16. (R)-Methylmalonyl-CoA CoA-carbonylmutase, EC 5.4.99.2
   succinyl-CoA(5-) ⇌ (R)-methylmalonyl-CoA(5-)  (intracellular)
   Genes: HNE_1326 or HNE_1327

17. Methylmalonyl-CoA epimerase, EC 5.1.99.1
   (R)-methylmalonyl-CoA(5-) ⇌ (S)-methylmalonyl-CoA(5-)  (intracellular)
   Genes: HNE_1762

Genes: HNE_0310, HNE_0311, HNE_0671, HNE_0758, HNE_0959, HNE_0984, HNE_2706, HNE_3065, HNE_3133, HNE_1326, HNE_1327, HNE_1762, HNE_1007, HNE_1058, HNE_1828, HNE_2176, HNE_0672, HNE_0907, HNE_0981, HNE_2777, HNE_3284, HNE_1156, HNE_2249, HNE_2250, HNE_3473, HNE_1402, HNE_0278, HNE_0516, HNE_0669, HNE_0809, HNE_1134, HNE_2441, HNE_2442, HNE_2690, HNE_2770, HNE_2772, HNE_2795, MetaCyc_GI69_560_MONOMER

Subsystem: Propanoate metabolism